Automatically generated from KEGG database (SysBioChalmers/RAVEN): Limonene degradation
Organism: an organism or community that the file does not name
51 reactions.

1. (S)-limonene,[reduced NADPH---hemoprotein reductase]:oxygen oxidoreductase (6-hydroxylating), EC 1.14.14.51
   O2 + Limonene + Reduced flavoprotein <-> H2O + (-)-trans-Carveol + Oxidized flavoprotein

2. (-)-trans-carveol:NADP+ oxidoreductase, EC 1.1.1.243
   NADP + (-)-trans-Carveol <-> NADPH + H+ + Carvol

3. carvone reductase, EC 1.3.99.25
   AH2 + Carvol <-> A + (1R,4R)-Dihydrocarvone

4. rxn07103, EC 1.1.-.-
   A + 2-Hydroxy-4-isopropenylcyclohexane-1-carboxyl-CoA -> AH2 + 4-Isopropenyl-2-oxy-cyclohexanecarboxyl-CoA

5. carvone reductase, EC 1.3.99.25
   AH2 + (+)-(4S)-carvone <-> A + (1R,4S)-Iso-dihydrocarvone

6. NADPH:oxygen oxidoreductase, EC 1.14.13.105
   NADPH + O2 + H+ + (1R,4S)-Iso-dihydrocarvone <-> H2O + NADP + (4S,7R)-4-Isopropenyl-7-methyl-2-oxo-oxepanone

7. 4-isopropenyl-7-methyloxepan-2-one lactonohydrolase, EC 3.1.1.83
   H2O + (4S,7R)-4-Isopropenyl-7-methyl-2-oxo-oxepanone <-> (3S)-6-Hydroxy-3-isopropenyl-heptanoate

8. rxn04261
   (3S)-6-Hydroxy-3-isopropenyl-heptanoate <-> (3S)-3-Isopropenyl-6-oxoheptanoate
   Note: Incomplete reaction

9. R09391, EC 1.14.13.105
   (3S,6S)-3-isopropenyl-4-hydroxy-hexano-6-lactone <-> (3S)-3-Isopropenyl-6-oxoheptanoate
   Note: Spontaneous reaction

10. rxn04263, EC 6.2.1.-
   (3S)-3-Isopropenyl-6-oxoheptanoate <-> (3S)-3-Isopropenyl-6-oxoheptanoyl-CoA
   Note: Incomplete reaction

11. rxn04247
   (1R,4S)-Iso-dihydrocarvone <-> (1S,4S)-Dihydrocarvone
   Note: Incomplete reaction

12. NADPH:oxygen oxidoreductase, EC 1.14.13.105
   NADPH + O2 + H+ + (1S,4S)-Dihydrocarvone -> H2O + NADP + (3S,6S)-6-Isopropenyl-3-methyl-2-oxo-oxepanone

13. monoterpene epsilon-lactone hydrolase, EC 3.1.1.83
   H2O + (3S,6S)-6-Isopropenyl-3-methyl-2-oxo-oxepanone -> (5S)-6-Hydroxy-5-isopropenyl-2-methylhexanoate

14. rxn04238, EC 3.7.1.-
   H2O + 4-Isopropenyl-2-oxy-cyclohexanecarboxyl-CoA -> 3-Isopropenylpimelyl-CoA

15. monocyclic monoterpene ketone monooxygenase, EC 1.14.13.105
   NADPH + O2 + H+ + (1R,4R)-Dihydrocarvone <-> H2O + NADP + (4R,7R)-4-Isopropenyl-7-methyl-2-oxo-oxepanone

16. monoterpene epsilon-lactone hydrolase, EC 3.1.1.83
   H2O + (4R,7R)-4-Isopropenyl-7-methyl-2-oxo-oxepanone <-> (3R)-6-Hydroxy-3-isopropenyl-heptanoate

17. rxn04260
   (3R)-6-Hydroxy-3-isopropenyl-heptanoate <-> (3R)-3-Isopropenyl-6-oxoheptanoate
   Note: Incomplete reaction

18. (3R)-3-isopropenyl-6-oxoheptanoate:CoA ligase (ADP-forming), EC 6.2.1.-
   ATP + CoA + (3R)-3-Isopropenyl-6-oxoheptanoate <-> H2O + ADP + Phosphate + (3R)-3-Isopropenyl-6-oxoheptanoyl-CoA

19. (3R)-3-isopropenyl-6-oxoheptanoate:CoA ligase (AMP-forming), EC 6.2.1.-
   ATP + CoA + (3R)-3-Isopropenyl-6-oxoheptanoate <-> H2O + PPi + AMP + (3R)-3-Isopropenyl-6-oxoheptanoyl-CoA

20. R09392, EC 1.14.13.105
   (4R)-7-Hydroxy-4-isopropenyl-7-methyl-2-oxo-oxepanone <-> (3R)-3-Isopropenyl-6-oxoheptanoate
   Note: Spontaneous reaction

21. rxn04246
   (1R,4R)-Dihydrocarvone <-> (1S,4R)-Iso-dihydrocarvone
   Note: Incomplete reaction

22. NADPH:oxygen oxidoreductase, EC 1.14.13.105
   NADPH + O2 + H+ + (1S,4R)-Iso-dihydrocarvone -> H2O + NADP + (3S,6R)-6-Isopropenyl-3-methyl-2-oxo-oxepanone

23. isopropenylmethyloxepan-2-one lactonohydrolase, EC 3.1.1.83
   H2O + (3S,6R)-6-Isopropenyl-3-methyl-2-oxo-oxepanone -> (5R)-6-Hydroxy-5-isopropenyl-2-methylhexanoate

24. (S)-limonene,[reduced NADPH---hemoprotein reductase]:oxygen oxidoreductase (7-hydroxylating), EC 1.14.14.52
   O2 + Limonene + Reduced flavoprotein <-> H2O + Perillyl alcohol + Oxidized flavoprotein

25. perillyl-alcohol:NAD+ oxidoreductase, EC 1.1.1.144
   NAD + Perillyl alcohol -> NADH + H+ + Perillaldehyde

26. aldehyde:NAD+ oxidoreductase, EC 1.2.1.3
   H2O + NAD + Perillaldehyde -> NADH + H+ + Perillic acid

27. perillic acid:CoA ligase (ADP-forming), EC 6.2.1.-
   ATP + CoA + Perillic acid -> H2O + ADP + Phosphate + Perillyl-CoA

28. 2-hydroxy-4-isopropenylcyclohexane-1-carboxyl-CoA hydro-lyase, EC 4.2.1.-
   H2O + Perillyl-CoA -> 2-Hydroxy-4-isopropenylcyclohexane-1-carboxyl-CoA

29. perillic acid:CoA ligase (AMP-forming), EC 6.2.1.-
   ATP + CoA + Perillic acid -> H2O + PPi + AMP + Perillyl-CoA

30. (R)-limonene,[reduced NADPH---hemoprotein reductase]:oxygen oxidoreductase (6-hydroxylating), EC 1.14.14.53
   O2 + Reduced flavoprotein + (+)-Limonene <-> H2O + Oxidized flavoprotein + (+)-trans-Carveol

31. (+)-trans-carveol: NAD+ oxidoreductase, EC 1.1.1.275
   NAD + (+)-trans-Carveol <-> NADH + H+ + (+)-(4S)-carvone

32. menth-8-en-2-ol:NAD+ oxidoreductase, EC 1.1.1.296
   NAD + (1R,2R,4R)-Dihydrocarveol -> NADH + H+ + (1R,4R)-Dihydrocarvone

33. menth-8-en-2-ol:NAD+ oxidoreductase, EC 1.1.1.296
   NAD + (1R,2R,4S)-Iso-dihydrocarveol -> NADH + H+ + (1R,4S)-Iso-dihydrocarvone

34. menth-8-en-2-ol:NAD+ oxidoreductase, EC 1.1.1.296
   NAD + (1R,2S,4R)-Neo-dihydrocarveol -> NADH + H+ + (1R,4R)-Dihydrocarvone

35. menth-8-en-2-ol:NAD+ oxidoreductase, EC 1.1.1.296
   NAD + (1R,2S,4S)- Neoiso-dihydrocarveol -> NADH + H+ + (1R,4S)-Iso-dihydrocarvone

36. menth-8-en-2-ol:NAD+ oxidoreductase, EC 1.1.1.296
   NAD + (1S,2S,4R)-Iso-dihydrocarveol -> NADH + H+ + (1S,4R)-Iso-dihydrocarvone

37. menth-8-en-2-ol:NAD+ oxidoreductase, EC 1.1.1.296
   NAD + (1S,2S,4S)-Dihydrocarveol -> NADH + H+ + (1S,4S)-Dihydrocarvone

38. menth-8-en-2-ol:NAD+ oxidoreductase, EC 1.1.1.296
   NAD + (1S,2R,4R)-Neoiso-dihydrocarveol -> NADH + H+ + (1S,4R)-Iso-dihydrocarvone

39. menth-8-en-2-ol:NAD+ oxidoreductase, EC 1.1.1.296
   NAD + (1S,2R,4S)-Neo-dihydrocarveol -> NADH + H+ + (1S,4S)-Dihydrocarvone

40. limonene 1,2-monooxygenase, EC 1.14.13.107
   NADH + O2 + H+ + (+)-Limonene <-> H2O + NAD + Limonene oxide

41. limonene-1,2-epoxide hydrolase, EC 3.3.2.8
   H2O + Limonene oxide <-> Limonene-1,2-diol

42. (1S,2S,4R)-menth-8-ene-1,2-diol:NAD+ 2-oxidoreductase, EC 1.1.1.297
   NAD + Limonene-1,2-diol <-> NADH + H+ + (1S,4R)-1-Hydroxy-2-oxolimonene

43. (1S,4R)-1-hydroxymenth-8-en-2-one,NADPH:oxygen oxidoreductase, EC 1.14.13.105
   NADPH + O2 + H+ + (1S,4R)-1-Hydroxy-2-oxolimonene <-> H2O + NADP + (4R)-7-Hydroxy-4-isopropenyl-7-methyl-2-oxo-oxepanone

44. limonene,NADPH:oxygen oxidoreductase, EC 1.14.13.107
   NADPH + O2 + H+ + (+)-Limonene <-> H2O + NADP + Limonene oxide

45. (S)-limonene,NADH:oxygen oxidoreductase, EC 1.14.13.107
   NADH + O2 + H+ + Limonene <-> H2O + NAD + (4S)-Limonene-1,2-epoxide

46. limonene-1,2-epoxide hydrolase, EC 3.3.2.8
   H2O + (4S)-Limonene-1,2-epoxide <-> (1R,2R,4S)-1-methyl-4-(prop-1-en-2-yl)cyclohexane-1,2-diol

47. (1R,2R,4S)-menth-8-ene-1,2-diol:NAD+ 2-oxidoreductase, EC 1.1.1.297
   NAD + (1R,2R,4S)-1-methyl-4-(prop-1-en-2-yl)cyclohexane-1,2-diol <-> NADH + H+ + (1R,4S)-1-Hydroxy-2-oxolimonene

48. (1R,4S)-1-hydroxymenth-8-en-2-one,NADPH:oxygen oxidoreductase, EC 1.14.13.105
   NADPH + O2 + H+ + (1R,4S)-1-Hydroxy-2-oxolimonene <-> H2O + NADP + (3S,6S)-3-isopropenyl-4-hydroxy-hexano-6-lactone

49. (S)-limonene,NADPH:oxygen oxidoreductase, EC 1.14.13.107
   NADPH + O2 + H+ + Limonene <-> H2O + NADP + (4S)-Limonene-1,2-epoxide

50. rxn04240
   (4R,6R)-cis-Carveol -> Carvol
   Note: Incomplete reaction

51. rxn04241
   (4S,6S)-cis-Carveol -> (+)-(4S)-carvone
   Note: Incomplete reaction